One subsystem of 39777.0 (lanl/friendlyNets), a genome-scale metabolic model of Veillonella atypica: 14 reactions and 8 genes.
The model file names no subsystems; reactions are grouped by the subsystem or pathway that their identifiers have in BiGG, VMH, KEGG or MetaCyc, so a group may be only a fragment of its pathway.

reaction | equation | compartment | EC | gene rule | PMID
L-aspartate-4-semialdehyde hydro-lyase [adding pyruvate and cyclizing; (2S,4S)-4-hydroxy-2,3,4,5-tetrahydrodipicolinate-forming] | Pyruvate + L-Aspartate4-semialdehyde <-> (2S,4S)-4-Hydroxy-2,3,4,5-tetrahydrodipicolinate + H2O + H+ | cytosol | 4.3.3.7 | WP_156931239.1 | -
2,3,4,5-tetrahydrodipicolinate:NADP+ 4-oxidoreductase | H2O + NADP + tetrahydrodipicolinate <-> NADPH + H+ + (2S,4S)-4-Hydroxy-2,3,4,5-tetrahydrodipicolinate | cytosol | - | WP_118353193.1 | -
2,3,4,5-tetrahydrodipicolinate:NAD+ 4-oxidoreductase | H2O + NAD + tetrahydrodipicolinate <-> NADH + H+ + (2S,4S)-4-Hydroxy-2,3,4,5-tetrahydrodipicolinate | cytosol | 1.17.1.8 | WP_118353193.1 | -
LL-2,6-Diaminoheptanedioate 2-epimerase | LL-2,6-Diaminopimelate <-> meso-2,6-Diaminopimelate | cytosol | 5.1.1.7 | WP_005381293.1 | -
UDP-N-acetylmuramoyl-L-alanyl-D-glutamate:(L)-meso-2,6-diaminoheptanedioate gamma-ligase (ADP-forming) | UDP-N-acetylmuramoyl-L-alanyl-D-glutamate + ATP + meso-2,6-Diaminopimelate -> ADP + Phosphate + H+ + UDP-N-acetylmuramoyl-L-alanyl-D-gamma-glutamyl-meso-2-6-diaminopimelate | cytosol | 6.3.2.13 | WP_156931363.1 | -
UDP-N-acetylmuramoyl-L-alanyl-D-glutamyl-meso-2,6-diaminoheptanedioate:D-alanyl-D-alanine ligase(ADP-forming) | ATP + Ala-Ala + UDP-N-acetylmuramoyl-L-alanyl-D-gamma-glutamyl-meso-2-6-diaminopimelate -> ADP + Phosphate + H+ + UDP-N-acetylmuramoyl-L-alanyl-D-glutamyl-6-carboxy-L-lysyl-D-alanyl- D-alanine | cytosol | 6.3.2.10, 6.3.2.15 | WP_060807761.1 | -
meso-2,6-diaminoheptanedioate:NADP+ oxidoreductase (deaminating) | H2O + NADP + meso-2,6-Diaminopimelate <-> L-2-Amino-6-oxopimelate + NADPH + NH3 + H+ | cytosol | 1.4.1.16 | WP_005377208.1 | -
rxn03012 | L-2-Amino-6-oxopimelate -> H2O + H+ + tetrahydrodipicolinate | cytosol | 3.5.99.- | - | -
2,3,4,5-Tetrahydrodipicolinate:NADP+ oxidoreductase | NADP + tetrahydrodipicolinate <-> NADPH + H+ + Dihydrodipicolinate | cytosol | 1.3.1.26 | WP_118353193.1 | -
Acetyl-CoA:L-2,3,4,5-tetrahydrodipicolinate N2-acetyltransferase | H2O + Acetyl-CoA + tetrahydrodipicolinate -> CoA + L-2-Acetamido-6-oxopimelate | cytosol | 2.3.1.89 | - | -
Acetyl-L,L-diaminopimelate aminotransferase | L-2-Acetamido-6-oxopimelate + L-Glutamate -> N-acetyl-LL-2,6-diaminopimelate + 2-Oxoglutarate | cytosol | 2.6.1.- | - | -
LL-2,6-diaminoheptanedioate:2-oxoglutarate aminotransferase | 2-Oxoglutarate + LL-2,6-Diaminopimelate -> tetrahydrodipicolinate + H2O + L-Glutamate + H+ | cytosol | 2.6.1.83 | WP_156930973.1 | -
N6-Acetyl-LL-2,6-diaminoheptanedioate amidohydrolase | H2O + N-acetyl-LL-2,6-diaminopimelate -> Acetate + LL-2,6-Diaminopimelate | cytosol | 3.5.1.47 | - | -
meso-2,6-diaminoheptanedioate carboxy-lyase (L-lysine-forming) | H+ + meso-2,6-Diaminopimelate -> L-Lysine + CO2 | cytosol | 4.1.1.20 | WP_156931313.1 | -

Genes: WP_005381293.1, WP_156931363.1, WP_005377208.1, WP_156931313.1, WP_156930973.1, WP_060807761.1, WP_118353193.1, WP_156931239.1

Subsystem: Lysine biosynthesis